One subsystem of DrugDeletion (sysbiolux/ISB705MetabolicNetworkModeling), a genome-scale metabolic model of Homo sapiens: 1014 reactions and 154 genes (part 1 of 6).

reaction | equation | compartment | EC | gene rule | PMID
25-Hydroxyvitamin D2 Transport from Cytoplasm | 25-Hydroxyvitamin D2 [cytosol] -> 25-Hydroxyvitamin D2 [extracellular space] | several | - | - | -
25-Hydroxyvitamin D3 Transport from Cytoplasm | Calcidiol [cytosol] -> Calcidiol [extracellular space] | several | - | - | 12045394
2-Methylcitrate Transport via Diffusion | 2-Methylcitrate [cytosol] <-> 2-Methylcitrate [extracellular space] | several | - | - | 426765
3, 4-Dihydroxy-L-Phenylalanine Transport | L-Dopa [extracellular space] <-> L-Dopa [cytosol] | several | - | SLC16A10 | 11827462
Transport of Xenobiotic | 4-Hydroxy Debrisoquine [extracellular space] <-> 4-Hydroxy Debrisoquine [cytosol] | several | - | - | -
4-Methylpentanal Transport | 4-Methylpentanal [cytosol] <-> 4-Methylpentanal [extracellular space] | several | - | - | 8428987
Transport of Xenobiotic | 4-Hydroxy Tolbutamide [extracellular space] <-> 4-Hydroxy Tolbutamide [cytosol] | several | - | - | -
5 Alpha Dihydrotesterone Transport | 17Beta-Hydroxy-5Alpha-Androstan-3-One [extracellular space] <-> 17Beta-Hydroxy-5Alpha-Androstan-3-One [cytosol] | several | - | - | 12770731
5-Hydroxy-L-Tryptophan Secretion via Secretory Vesicle (ATP Driven) | H2O [cytosol] + ATP [cytosol] + 5-Hydroxy-L-Tryptophan [cytosol] -> H+ [cytosol] + ADP [cytosol] + Orthophosphate [cytosol] + 5-Hydroxy-L-Tryptophan [extracellular space] | several | 1.13.11.52 | SLC18A1 or SLC18A2 | 12827358, 15383652
5-Methyltetrahydrofolate Transport via Receptor Binding And Protolysis | 5-Methyltetrahydrofolate [extracellular space] <-> 5-Methyltetrahydrofolate [cytosol] | several | - | FOLR1 or FOLR1 or FOLR1 or FOLR1 or FOLR3 or FOLR1 or FOLR1 | 15094208
5-Methyltetrahydrofolate Transport via Anion Exchange | H2O [cytosol] + 5-Methyltetrahydrofolate [extracellular space] <-> H2O [extracellular space] + 5-Methyltetrahydrofolate [cytosol] | several | - | SLC19A1 or SLC19A1 | 11375437, 14770311
Hydroxylated Testosterone Transport | 6-Beta-Hydroxy Testosterone [cytosol] <-> 6-Beta-Hydroxy Testosterone [extracellular space] | several | - | - | -
L-Arabinitol Transport via Passive Diffusion | L-Arabinitol [cytosol] -> L-Arabinitol [extracellular space] | several | - | - | 15234337
4-Aminobutyrate Reversible Transport in via Sodium Symport (1:2) | 2 Sodium [extracellular space] + 4-Aminobutanoate [extracellular space] <-> 2 Sodium [cytosol] + 4-Aminobutanoate [cytosol] | several | - | SLC6A1 or SLC6A11 or SLC6A13 or SLC6A12 | 12719981
Transport of 4-Aminobutyrate  via Proton Symport, Reversible | H+ [extracellular space] + 4-Aminobutanoate [extracellular space] <-> H+ [cytosol] + 4-Aminobutanoate [cytosol] | several | - | SLC36A1 | 11390972, 11959859
Acetyl Coenzyme A Transport | Acetyl Coenzyme A [cytosol] <-> Acetyl Coenzyme A [Golgi apparatus] | several | - | SLC33A1 | 12739170
Acetone Transport via Proton Symport | H+ [extracellular space] + Acetone [extracellular space] <-> H+ [cytosol] + Acetone [cytosol] | several | - | SLC16A1 or SLC16A3 or SLC16A7 | 10510291, 11101640, 12739169, 7835905, 8476015, 9425115, 9508842, 9649795, 9786900, 9824713
Acetylcholine Secretion via Secretory Vesicle (ATP Driven) | H2O [cytosol] + ATP [cytosol] + Acetylcholine [cytosol] -> H+ [cytosol] + ADP [cytosol] + Orthophosphate [cytosol] + Acetylcholine [extracellular space] | several | - | SLC18A3 | 12827358, 15383652
Acn13Acngalgbside Hs Transport | Sialyl-(1,3)-Sialyl-(2,6)-Galactosylgloboside [cytosol] <-> Sialyl-(1,3)-Sialyl-(2,6)-Galactosylgloboside [extracellular space] | several | - | - | 8206147
Acn23Acngalgbside Transport | Salyl-(2,3)-Sialyl-(2,6)-Galactosylgloboside [cytosol] <-> Salyl-(2,3)-Sialyl-(2,6)-Galactosylgloboside [extracellular space] | several | - | - | 8206147
Acnacngalgbside Hs Transport | Disialyl-Galactosylgloboside [cytosol] <-> Disialyl-Galactosylgloboside [extracellular space] | several | - | - | 8206147
Blood Group Intracellular Transport | Vi3Neuac-Nlc6Cer [extracellular space] <-> Vi3Neuac-Nlc6Cer [cytosol] | several | - | - | -
Adenine Reversible Transport, Cytosol | Adenine [extracellular space] <-> Adenine [cytosol] | several | - | SLC29A2 | 12006583, 12838422
Adenosine Faciliated Transport in Cytosol | Adenosine [extracellular space] <-> Adenosine [cytosol] | several | - | SLC29A2 or SLC29A1 | 10722669, 12838422
Adenosine Transport Cnt3 | H+ [extracellular space] + Adenosine [extracellular space] <-> H+ [cytosol] + Adenosine [cytosol] | several | - | SLC28A3 or SLC29A4 | -
Adenosine Transport (Na/Adn Symport) | Sodium [extracellular space] + Adenosine [extracellular space] -> Sodium [cytosol] + Adenosine [cytosol] | several | - | SLC28A1 or SLC28A1 or SLC28A3 or SLC28A2 | 12856181
ADPribose Transport | Adenosine-5'-Diphosphate-Ribose [extracellular space] -> Adenosine-5'-Diphosphate-Ribose [cytosol] | several | - | CD38 | 8394137
Transport of Xenobiotic | Aflatoxin B1 [extracellular space] <-> Aflatoxin B1 [cytosol] | several | - | - | -
Aldosterone Transport | Aldosterone [cytosol] <-> Aldosterone [extracellular space] | several | - | - | -
Glucuronidated Compound Transport | H2O [cytosol] + ATP [cytosol] + Androsterone 3-Glucosiduronic Acid [cytosol] -> H+ [cytosol] + ADP [cytosol] + Orthophosphate [cytosol] + Androsterone 3-Glucosiduronic Acid [extracellular space] | several | 3.2.1.1 | ABCC1 | -
Androsterone Transport | Androsterone [extracellular space] <-> Androsterone [cytosol] | several | - | - | 12770731
Aquacob-(III)-Alamin Uptake | Aquacob(III)Alamin [extracellular space] -> Aquacob(III)Alamin [cytosol] | several | - | - | 14633777
L-Arabinoase Extracellular Transport | L-Arabinose [extracellular space] <-> L-Arabinose [cytosol] | several | - | - | 12359133, 15234337, 2167807
L-Ascorbate Transport via Facilitated Diffusion | L-Ascorbate [extracellular space] <-> L-Ascorbate [cytosol] | several | - | - | 15705056, 3715892
L-Ascorbate Transport via Proton Symport | Sodium [extracellular space] + L-Ascorbate [extracellular space] <-> Sodium [cytosol] + L-Ascorbate [cytosol] | several | - | SLC23A2 or SLC23A1 or SLC23A2 or SLC23A1 | 10471399, 10556483, 10556521, 10631088, 15705056
B-Alanine Secretion via Secretory Vesicle (ATP Driven) | H2O [cytosol] + ATP [cytosol] + Beta-Alanine [cytosol] -> H+ [cytosol] + ADP [cytosol] + Orthophosphate [cytosol] + Beta-Alanine [extracellular space] | several | 2.3.1.65 | SLC32A1 | 12750892, 15383652
Benzoate Transport (Diffusion) | Benzoate [extracellular space] <-> Benzoate [cytosol] | several | - | - | -
Transport of Xenobiotic | (-)-Trans-Carveol [extracellular space] <-> (-)-Trans-Carveol [cytosol] | several | - | - | -
Cys-Gly Transport in via Proton Symport | 2 H+ [extracellular space] + L-Cysteinylglycine [extracellular space] -> 2 H+ [cytosol] + L-Cysteinylglycine [cytosol] | several | - | SLC15A2 | 12905028
Choline, Sodium Symport | Sodium [extracellular space] + Choline [extracellular space] <-> Sodium [cytosol] + Choline [cytosol] | several | - | SLC5A7 | 11027560, 11068039, 12675135
Choline Uniport | Choline [extracellular space] <-> Choline [cytosol] | several | - | SLC22A2 or SLC22A5 or SLC22A2 | 12883891
Fatty Acid Transport via Diffusion | Docosapentaenoic Acid [extracellular space] <-> Docosapentaenoic Acid [cytosol] | several | - | - | 11788354, 12864740
Transporter of Carbon Monoxide via Diffusion | Carbon Monoxide [cytosol] <-> Carbon Monoxide [extracellular space] | several | - | - | -
Transport of Coumarin | Coumarin [extracellular space] <-> Coumarin [cytosol] | several | - | - | -
Crmp Hs Transport | Ceramide 1-Phosphate [cytosol] <-> Ceramide 1-Phosphate [extracellular space] | several | - | - | 15585321
Cortisol Transport | Cortisol [extracellular space] <-> Cortisol [cytosol] | several | - | - | -
Corticosterone Transport | Corticosterone [extracellular space] <-> Corticosterone [cytosol] | several | - | - | -
Chondroitin Sulfate A Transport, Golgi to Extracellular | Chondroitin Sulfate A (GalNac4S-Glca) Proteoglycan [Golgi apparatus] -> Chondroitin Sulfate A (GalNac4S-Glca) Proteoglycan [extracellular space] | several | - | - | -
Chondroitin Sulfate B Transport, Golgi to Extracellular | Chondroitin Sulfate B / Dermatan Sulfate (Idoa2S-GalNac4S) Proteoglycan [Golgi apparatus] -> Chondroitin Sulfate B / Dermatan Sulfate (Idoa2S-GalNac4S) Proteoglycan [extracellular space] | several | - | - | -
Cytidine Faciliated Transport in Cytosol | Cytidine [extracellular space] <-> Cytidine [cytosol] | several | - | SLC29A2 or SLC29A1 | 10722669, 12838422
Cytidine Transport in via Proton Symport, Reversible | H+ [extracellular space] + Cytidine [extracellular space] <-> H+ [cytosol] + Cytidine [cytosol] | several | - | SLC28A3 | -
Deoxycytidine Transport via Diffusion | Deoxycytidine [extracellular space] <-> Deoxycytidine [cytosol] | several | - | SLC29A2 | 10899995
Deoyguanosine Transport via Diffusion | Deoxyguanosine [extracellular space] <-> Deoxyguanosine [cytosol] | several | - | SLC29A2 | 10899995
Dehydroascorbate Transport (Uniport) | Dehydroascorbide [extracellular space] <-> Dehydroascorbide [cytosol] | several | - | SLC2A3 or SLC2A1 or SLC2A4 | 10421229, 12750891, 15705056, 2656669, 3170580, 8504756, 9230074
Transport of Deoxyuridine via_Diffusion | Deoxyuridine [extracellular space] <-> Deoxyuridine [cytosol] | several | - | SLC29A2 | 10899995
Transport of Aflatoxin B1 Exo-8,9-Epoxide | Aflatoxin B1 Exo-8,9-Epoxide [extracellular space] <-> Aflatoxin B1 Exo-8,9-Epoxide [cytosol] | several | - | - | -
Transport of Hydroxylated Ebastine | Hydroxylated Ebastine [extracellular space] <-> Hydroxylated Ebastine [cytosol] | several | - | - | -
Transport of Ebastine | Ebastine [extracellular space] <-> Ebastine [cytosol] | several | - | - | -
Transport of Omega-3-Arachidonic Acid (Diffusion) | Omega-3-Arachidonic Acid [extracellular space] <-> Omega-3-Arachidonic Acid [cytosol] | several | - | - | 11788354, 12864740
Transport of Estradiol | Estradiol [extracellular space] <-> Estradiol [cytosol] | several | - | - | -
Glucuronidated Compound Transport | H2O [cytosol] + ATP [cytosol] + 16-Glucuronide-Estriol [cytosol] -> H+ [cytosol] + ADP [cytosol] + Orthophosphate [cytosol] + 16-Glucuronide-Estriol [extracellular space] | several | 2.7.7.14 | ABCC1 | -
ABC Transporter | H2O [cytosol] + ATP [cytosol] + Estrone 3-Glucosiduronic Acid [cytosol] -> H+ [cytosol] + ADP [cytosol] + Orthophosphate [cytosol] + Estrone 3-Glucosiduronic Acid [extracellular space] | several | - | ABCC3 or ABCC3 or ABCC3 | 11850532, 9738950, 9813153
Transport of Estrone-3-Sulfate  via Sodium Symport | 2 Sodium [extracellular space] + Estrone 3-Sulfate [extracellular space] -> 2 Sodium [cytosol] + Estrone 3-Sulfate [cytosol] | several | - | SLC10A1 | 12851823, 8132774
Organic Anion Transporter 5 Utilized Transport | Estrone 3-Sulfate [extracellular space] <-> Estrone 3-Sulfate [cytosol] | several | - | SLC22A10 | 11023036, 12739169, 12856180, 12883891, 1554704, 18021224, 4553030, 793184, 8725559, 8781017
Fatty Acid Electroneutral Transport | Sodium [cytosol] + Arachidic Acid [cytosol] <-> Sodium [extracellular space] + Arachidic Acid [extracellular space] | several | - | SLC27A5 | 10479480, 12856180, 15522816
Fatty Acid Electroneutral Transport | Sodium [cytosol] + Adrenic Acid [cytosol] <-> Sodium [extracellular space] + Adrenic Acid [extracellular space] | several | - | SLC27A5 or SLC27A2 | 10479480, 12856180, 15522816
Fatty Acid Electroneutral Transport | Sodium [cytosol] + Lignocerate [cytosol] <-> Sodium [extracellular space] + Lignocerate [extracellular space] | several | - | SLC27A5 or SLC27A2 | 10479480, 12856180, 15522816
Fatty Acid Electroneutral Transport | Sodium [cytosol] + Nervonic Acid [cytosol] <-> Sodium [extracellular space] + Nervonic Acid [extracellular space] | several | - | SLC27A5 or SLC27A2 | 10479480, 12856180, 15522816
Transport of 15-Tetracosenoate, Diffusion | Nervonic Acid [cytosol] <-> Nervonic Acid [extracellular space] | several | - | - | -
Transport of Iron (Fe2+) | Iron (Fe2+) [extracellular space] -> Iron (Fe2+) [cytosol] | several | - | - | 12440707
Folate Transport via Anion Antiport | H2O [cytosol] + Folate [extracellular space] <-> H2O [extracellular space] + Folate [cytosol] | several | - | SLC19A1 or SLC19A1 | 11375437, 14770311
Transport of D-Fructose via Uniport | D-Fructose [extracellular space] <-> D-Fructose [cytosol] | several | - | SLC2A8 or SLC2A2 or SLC2A7 or SLC2A5 or SLC2A11 | 10821868, 10860996, 11583593, 11780753, 11882499, 12135767, 12750891, 15033637, 1634504, 1695905, 1701966, 2182619, 3399500, 8419132, 9770484
Blood Group Intracellular Transport | Lea Glycolipid [extracellular space] <-> Lea Glycolipid [cytosol] | several | - | - | -
Blood Group Intracellular Transport | (Gal)2 (GalNac)1 (Glc)1 (GlcNac)1 (LFuc)2 (Cer)1 [extracellular space] <-> (Gal)2 (GalNac)1 (Glc)1 (GlcNac)1 (LFuc)2 (Cer)1 [cytosol] | several | - | - | -
Blood Group Intracellular Transport | Iv3-A-Neuac,Iii3-A-Fuc-Nlc4Cer [extracellular space] <-> Iv3-A-Neuac,Iii3-A-Fuc-Nlc4Cer [cytosol] | several | - | - | -
Blood Group Intracellular Transport | Iv3-A-Neu5Ac,Iii4-A-Fuc-Lc4Cer [extracellular space] <-> Iv3-A-Neu5Ac,Iii4-A-Fuc-Lc4Cer [cytosol] | several | - | - | -
Blood Group Intracellular Transport | Ley Glycolipid [extracellular space] <-> Ley Glycolipid [cytosol] | several | - | - | -
Blood Group Intracellular Transport | V3Fuc,Iii3Fuc-Nlc6Cer [extracellular space] <-> V3Fuc,Iii3Fuc-Nlc6Cer [cytosol] | several | - | - | -
Blood Group Intracellular Transport | (Gal)4 (Glc)1 (GlcNac)3 (LFuc)3 (Cer)1 [extracellular space] <-> (Gal)4 (Glc)1 (GlcNac)3 (LFuc)3 (Cer)1 [cytosol] | several | - | - | -
Blood Group Intracellular Transport | (Gal)3 (Glc)1 (GlcNac)2 (LFuc)3 (Cer)1 [extracellular space] <-> (Gal)3 (Glc)1 (GlcNac)2 (LFuc)3 (Cer)1 [cytosol] | several | - | - | -
Blood Group Intracellular Transport | Leb Glycolipid [extracellular space] <-> Leb Glycolipid [cytosol] | several | - | - | -
Blood Group Intracellular Transport | (Gal)4 (Glc)1 (GlcNac)2 (LFuc)1 (Cer)1 [extracellular space] <-> (Gal)4 (Glc)1 (GlcNac)2 (LFuc)1 (Cer)1 [cytosol] | several | - | - | -
Blood Group Intracellular Transport | (Gal)6 (Glc)1 (GlcNac)3 (LFuc)2 (Cer)1 [extracellular space] <-> (Gal)6 (Glc)1 (GlcNac)3 (LFuc)2 (Cer)1 [cytosol] | several | - | - | -
Transport of Gal-Gal-Gal-Gal-Gal-Glc-Cer | Gal-Gal-Gal-Gal-Gal-Glc-Cer [cytosol] <-> Gal-Gal-Gal-Gal-Gal-Glc-Cer [extracellular space] | several | - | - | 8206147
Galactose Transport (Uniport) | D-Galactose [extracellular space] <-> D-Galactose [cytosol] | several | - | SLC2A8 or SLC2A1 or SLC2A3 or SLC2A2 or SLC2A10 | 10421229, 10821868, 10860996, 11247674, 11592815, 11882499, 12135767, 12750891, 1701966, 2182619, 3103217, 3170580, 3399500, 3839598, 7926364, 8504756, 9230074, 9770484
D-Galactose Transport via Proton Symport | 2 H+ [extracellular space] + D-Galactose [extracellular space] <-> 2 H+ [cytosol] + D-Galactose [cytosol] | several | - | SLC5A1 | 11024018, 11034615, 12748858, 2490366, 8063771
Glucosamine Transport (Uniport) | D-Glucosamine [extracellular space] <-> D-Glucosamine [cytosol] | several | - | SLC2A1 or SLC2A4 or SLC2A2 | 11882499, 12135767, 12750891, 1701966, 2182619, 2656669, 3103217, 3399500, 3839598, 7926364, 9770484
Transport of Gd1Beta | Gd1Beta [cytosol] <-> Gd1Beta [extracellular space] | several | - | - | 8206147
Glucose Transport via Membrane Vesicle | D-Glucose [endoplasmic reticulum] -> D-Glucose [extracellular space] | several | - | - | 11882499
Glucose Transport (Uniport) | D-Glucose [extracellular space] <-> D-Glucose [cytosol] | several | - | SLC2A11 or SLC2A4 or SLC2A9 or SLC2A12 or SLC2A1 or SLC2A6 or SLC2A8 or SLC2A2 or SLC2A7 or SLC2A9 or SLC2A14 or SLC2A3 or SLC2A10 | 10421229, 10821868, 10860667, 10860996, 10970791, 11247674, 11583593, 11592815, 11780753, 11832379, 11882499, 12135767, 12483288, 12504846, 12750891, 12914765, 14739288, 15033637, 1701966, 2182619, 2656669, 3103217, 3170580, 3399500, 3839598, 7926364, 8504756, 9230074, 9770484
Transport of D-Glucose  via Proton Symport | 2 H+ [extracellular space] + D-Glucose [extracellular space] <-> 2 H+ [cytosol] + D-Glucose [cytosol] | several | - | SLC5A1 | 11024018, 11034615, 12748858, 2490366, 8063771
Secretion of L-Glycerate | (S)-Glycerate [cytosol] -> (S)-Glycerate [extracellular space] | several | - | - | 9604805
Transport of Gp1C Alpha | Gp1C Alpha [cytosol] <-> Gp1C Alpha [extracellular space] | several | - | - | 8206147
Transport of Gp1C | Gp1C [cytosol] <-> Gp1C [extracellular space] | several | - | - | 8206147
Guanosine Transport in via Sodium Symport | Sodium [extracellular space] + Guanosine [extracellular space] -> Sodium [cytosol] + Guanosine [cytosol] | several | - | SLC28A2 or SLC28A3 | 12856181
Guanosine Transport in via Proton Symport Reversible | H+ [extracellular space] + Guanosine [extracellular space] <-> H+ [cytosol] + Guanosine [cytosol] | several | - | SLC28A3 | -
Transport of Gt1A | Gt1A [cytosol] <-> Gt1A [extracellular space] | several | - | - | 8206147
Hydrogen Peroxide Transport via Diffusion | Hydrogen Peroxide [extracellular space] <-> Hydrogen Peroxide [cytosol] | several | - | - | 2989289
Transport of Xenobiotic | Umbelliferone [extracellular space] <-> Umbelliferone [cytosol] | several | - | - | -
Hydroxylated Estrogen Derivative Transport | 4-Hydroxyestradiol [cytosol] <-> 4-Hydroxyestradiol [extracellular space] | several | - | - | -
Fatty Acid Transport via Diffusion | Cerotic Acid [extracellular space] <-> Cerotic Acid [cytosol] | several | - | - | 11788354, 12864740
Hydroxyphenylacetate Transport via Diffusion | 4-Hydroxyphenylacetate [cytosol] <-> 4-Hydroxyphenylacetate [extracellular space] | several | - | - | 3753983
Fatty Acid Transport via Diffusion | Margaric Acid [extracellular space] <-> Margaric Acid [cytosol] | several | - | - | -
Transport of Xenobiotic | 6 Alpha Hydroxy Taxol/ 6 Alpha Hydroxy Paclitaxel [extracellular space] <-> 6 Alpha Hydroxy Taxol/ 6 Alpha Hydroxy Paclitaxel [cytosol] | several | - | - | -
Transport of Inosine via Sodium Symport | Sodium [extracellular space] + Inosine [extracellular space] -> Sodium [cytosol] + Inosine [cytosol] | several | - | SLC28A2 or SLC28A3 | 12856181
Transport of Inositol via Proton Symport | H+ [extracellular space] + Myo-Inositol [extracellular space] <-> H+ [cytosol] + Myo-Inositol [cytosol] | several | - | SLC2A13 | 11500374, 12750891
Transport of Inositol via Sodium Symport | Sodium [extracellular space] + Myo-Inositol [extracellular space] <-> Sodium [cytosol] + Myo-Inositol [cytosol] | several | - | SLC5A3 | 12748858, 1372904, 15546855, 7537337, 7789985
Keratan Sulfate Ii (Core2) Transport, Golgi to Extracellular | Keratan Sulfate Ii (Core 2-Linked) [Golgi apparatus] -> Keratan Sulfate Ii (Core 2-Linked) [extracellular space] | several | - | - | -
Keratan Sulfate Ii (Core4) Transport, Golgi to Extracellular | Keratan Sulfate Ii (Core 4-Linked) [Golgi apparatus] -> Keratan Sulfate Ii (Core 4-Linked) [extracellular space] | several | - | - | -
Lactose Transport from Golgi to Extracellular (Via Vesicle) | Lactose [Golgi apparatus] -> Lactose [extracellular space] | several | - | - | -
Transport of Leukotriene A4 | Leukotriene A4 [extracellular space] <-> Leukotriene A4 [cytosol] | several | - | SLC22A10 | 15987839, 9927705
Transport of Leukotriene B4 | Leukotriene B4 [extracellular space] <-> Leukotriene B4 [cytosol] | several | - | SLC22A10 | -
Transport of Leukotriene D4 | Leukotriene D4 [extracellular space] <-> Leukotriene D4 [cytosol] | several | - | - | 10358072, 12507753, 9334206
Transport of Leukotriene E4 | Leukotriene E4 [extracellular space] <-> Leukotriene E4 [cytosol] | several | - | SLC22A10 | -
Transport of Leukotriene F4 | Leukotriene F4 [extracellular space] <-> Leukotriene F4 [cytosol] | several | - | SLC22A10 | -
Transport of Xenobiotic | Limonene [extracellular space] <-> Limonene [cytosol] | several | - | - | -
Fatty Acid Transport via Diffusion | Linoelaidic Acid (All Trans C18:2) [extracellular space] <-> Linoelaidic Acid (All Trans C18:2) [cytosol] | several | - | - | 11788354, 12864740
Maltose Transport (Uniport) | Maltose [extracellular space] <-> Maltose [cytosol] | several | - | SLC2A3 | 10421229, 12750891, 3170580, 8504756, 9230074
Mannose Transport (Uniport) | D-Mannose [extracellular space] <-> D-Mannose [cytosol] | several | - | SLC2A1 or SLC2A3 or SLC2A2 | 11882499, 12135767, 12750891, 1701966, 2182619, 3103217, 3399500, 3839598, 7926364, 9770484
Methanol Diffusion | Methanol [extracellular space] <-> Methanol [cytosol] | several | - | - | -
Metanephrine Secretion via Secretory Vesicle (ATP Driven) | H2O [cytosol] + ATP [cytosol] + Metanephrine [cytosol] -> H+ [cytosol] + ADP [cytosol] + Orthophosphate [cytosol] + Metanephrine [extracellular space] | several | 1.1.1.37 | - | -
Uptake of Nicotinic Acid | Nicotinate [extracellular space] -> Nicotinate [cytosol] | several | - | - | -
Sodium Transport (Uniport) | Sodium [extracellular space] <-> Sodium [cytosol] | several | - | SLC5A3 or SLC5A1 or SLC5A5 | 10893432, 11024018, 11034615, 12679487, 12748858, 1372904, 15546855, 2490366, 7537337, 7789985, 8063771, 8559252, 8806637, 9341168
Sodium/Ammonium Proton Antiporter | Sodium [cytosol] + Ammonium [extracellular space] <-> Ammonium [cytosol] + Sodium [extracellular space] | several | - | SLC9A1 or SLC9A3 or SLC9A2 | 10444453, 12845533, 2536298, 2581505, 7631746, 8199403, 8595899
Uptake of Nicotinamide Acid | Nicotinamide [extracellular space] -> Nicotinamide [cytosol] | several | - | - | 12069599, 1463467
Transport of Ammonium ion via Proton Antiport | Ammonium [cytosol] + H+ [extracellular space] <-> H+ [cytosol] + Ammonium [extracellular space] | several | - | RHBG or RHAG | 10444453, 11024028, 12920597, 1417776, 14966114, 15284342, 8595899
Transport of Xenobiotic | Nifedipine [extracellular space] <-> Nifedipine [cytosol] | several | - | - | -
Transport of Nitric Oxide (Diffusion) | Nitric Oxide [extracellular space] <-> Nitric Oxide [cytosol] | several | - | - | -
Transport of Xenobiotic | Naphthalene [extracellular space] <-> Naphthalene [cytosol] | several | - | - | -
Transport of Norepinephrine Sulfate  (Diffusion) | Sulfate Derivative Of Norepinephrine [cytosol] -> Sulfate Derivative Of Norepinephrine [extracellular space] | several | - | - | -
Secretion of Noradrenaline  via Secretory Vesicle (ATP Driven) | H2O [cytosol] + ATP [cytosol] + Norepinephrine [cytosol] -> H+ [cytosol] + ADP [cytosol] + Orthophosphate [cytosol] + Norepinephrine [extracellular space] | several | 2.7.7.18 | SLC18A1 or SLC18A2 | 12827358, 15383652
Transport of 9-O-Acetylated Gd3 | 9-O-Acetylated Gd3 [cytosol] <-> 9-O-Acetylated Gd3 [extracellular space] | several | - | - | 8206147
Transport of 9-O-Acetylated Gt3 | 9-O-Acetylated Gt3 [cytosol] <-> 9-O-Acetylated Gt3 [extracellular space] | several | - | - | 8206147
Transport of Xenobiotic | Omeprazole [extracellular space] <-> Omeprazole [cytosol] | several | - | - | -
Phosphatidylcholine Transporter | H2O [cytosol] + ATP [cytosol] + Phosphatidylcholine [cytosol] -> H+ [cytosol] + ADP [cytosol] + Orthophosphate [cytosol] + Phosphatidylcholine [extracellular space] | several | - | ABCB4 or ABCB4 or ABCB4 or ABCA1 | 11826283, 7912658
Transport of Xenobiotic | Perillyl Alcohol [extracellular space] <-> Perillyl Alcohol [cytosol] | several | - | - | -
Phosphatidylethanolamine Transport | Phosphatidylethanolamine [extracellular space] <-> Phosphatidylethanolamine [cytosol] | several | - | - | 11591435, 12814641, 15599942, 1679347, 7487879, 8188243
Phosphatidylglycerol Transport | Phosphatidylglycerol [extracellular space] <-> Phosphatidylglycerol [cytosol] | several | - | - | 2164460, 6290284
Transport of Phylloquinone | H2O [cytosol] + ATP [cytosol] + Phylloquinone [extracellular space] -> H+ [cytosol] + ADP [cytosol] + Orthophosphate [cytosol] + Phylloquinone [cytosol] | several | 2.7.8.11 | - | -
Fatty Acid Transport via Diffusion | Phytanate [extracellular space] <-> Phytanate [cytosol] | several | - | - | -
Pantothenate Sodium Symporter Ii | H2O [cytosol] + ATP [cytosol] + Sodium [extracellular space] + (R)-Pantothenate [extracellular space] -> H+ [cytosol] + ADP [cytosol] + Orthophosphate [cytosol] + Sodium [cytosol] + (R)-Pantothenate [cytosol] | several | - | SLC5A6 | 10329687, 10334869, 12646417, 15561972, 9516450
Active Transport | Sodium [extracellular space] + (R)-Pantothenate [extracellular space] <-> Sodium [cytosol] + (R)-Pantothenate [cytosol] | several | - | - | 10334869, 12603856, 17024033, 9516450
Progesterone Transport | Progesterone [extracellular space] <-> Progesterone [cytosol] | several | - | - | -
D-Proline Reversible Transport via Proton Symport | H+ [extracellular space] + D-Proline [extracellular space] <-> H+ [cytosol] + D-Proline [cytosol] | several | - | SLC36A1 | 11390972, 11959859
Ribose Transport via Diffusion | D-Ribose [extracellular space] <-> D-Ribose [cytosol] | several | - | - | 15234337
Ribose Transport in via Proton Symporter | H+ [extracellular space] + D-Ribose [extracellular space] -> H+ [cytosol] + D-Ribose [cytosol] | several | - | - | 15234337
Rtotal2 Transport | R Total 2 Position [extracellular space] <-> R Total 2 Position [cytosol] | several | - | - | 14598172
Transport of Sarcosine | Sarcosine [extracellular space] -> Sarcosine [cytosol] | several | - | - | 5096515
Postulated Transport Reaction | Orotate [extracellular space] <-> Orotate [cytosol] | several | - | - | 7419607
Diffusion | Pyridoxal 5-Phosphate [extracellular space] <-> Pyridoxal 5-Phosphate [cytosol] | several | - | - | 14977409
Free Diffusion | Hydrosulfide [cytosol] <-> Hydrosulfide [extracellular space] | several | - | - | 11023036, 12739169, 12856180, 12883891, 1554704, 18021224, 4553030, 793184, 8725559, 8781017
Active Transport | Spermidine [cytosol] <-> Spermidine [extracellular space] | several | - | - | 1526979
Resistance-Nodulation-Cell Division (Rnd) Tcdb:2.A.65.1.1 | Sodium [extracellular space] + Bilirubin [extracellular space] -> Sodium [cytosol] + Bilirubin [cytosol] | several | - | CP | 11023036, 1554704, 18021224, 4553030, 8725559
Bilirubin Transport via Bicarbonate Antiport | Bicarbonate [cytosol] + Bilirubin [extracellular space] <-> Bicarbonate [extracellular space] + Bilirubin [cytosol] | several | - | SLCO1B1 | 10358072, 12507753, 9334206
Bilirubin Beta-Diglucuronide Transport via Bicarbonate Antiport | Bicarbonate [cytosol] + Bis(Beta-Glucosyluronate)Bilirubin [extracellular space] <-> Bicarbonate [extracellular space] + Bis(Beta-Glucosyluronate)Bilirubin [cytosol] | several | - | SLCO1B1 | 10358072, 12507753, 9334206
Bilirubin Beta-Diglucuronide Transport Mdr | H2O [cytosol] + ATP [cytosol] + Bis(Beta-Glucosyluronate)Bilirubin [cytosol] -> H+ [cytosol] + ADP [cytosol] + Orthophosphate [cytosol] + Bis(Beta-Glucosyluronate)Bilirubin [extracellular space] | several | - | ABCC1 or ABCC2 or ABCC3 | -
Bilirubin Monoglucuronide Transport via Bicarbonate Antiport | Bicarbonate [cytosol] + Mono(Glucosyluronic Acid)Bilirubin [extracellular space] <-> Bicarbonate [extracellular space] + Mono(Glucosyluronic Acid)Bilirubin [cytosol] | several | - | SLCO1B1 or SLCO1B3 | 10358072, 12507753, 9334206
Bilirubin Monoglucuronide Transport Mdr | H2O [cytosol] + ATP [cytosol] + Mono(Glucosyluronic Acid)Bilirubin [cytosol] -> H+ [cytosol] + ADP [cytosol] + Orthophosphate [cytosol] + Mono(Glucosyluronic Acid)Bilirubin [extracellular space] | several | - | ABCC1 | -
Cholate Transport via Bicarbonate Antiport | Bicarbonate [cytosol] + Cholate [extracellular space] <-> Bicarbonate [extracellular space] + Cholate [cytosol] | several | - | SLCO1A2 or SLCO1B1 | 12507753, 9007731, 9334206
ABC Bile Acid Transporter | H2O [cytosol] + ATP [cytosol] + Cholate [cytosol] -> H+ [cytosol] + ADP [cytosol] + Orthophosphate [cytosol] + Cholate [extracellular space] | several | 2.7.7.15 | ABCC3 or ABCB11 or ABCC3 or ABCC3 | 9738950, 9806540, 9813153
Cholate Transport via Sodium Symport | 2 Sodium [extracellular space] + Cholate [extracellular space] -> 2 Sodium [cytosol] + Cholate [cytosol] | several | - | SLC10A1 or SLC10A2 | 12851823, 7592981, 8132774, 9109432
Resistance-Nodulation-Cell Division (Rnd) Tcdb:2.A.60.1.14 | Bicarbonate [cytosol] + Cholate [extracellular space] + Reduced Glutathione [cytosol] <-> Bicarbonate [extracellular space] + Cholate [cytosol] + Reduced Glutathione [extracellular space] | several | - | SLCO1A2 | 11076394, 11076396, 14579113
Resistance-Nodulation-Cell Division (Rnd) Tcdb:2.A.60.1.14 | Bicarbonate [cytosol] + Reduced Glutathione [cytosol] + Lithocholate [extracellular space] <-> Bicarbonate [extracellular space] + Reduced Glutathione [extracellular space] + Lithocholate [cytosol] | several | - | SLCO1A2 | 11076394, 11076396, 14579113
Transport of Lithocholate, Active Transport | H2O [cytosol] + ATP [cytosol] + Lithocholate [cytosol] -> H+ [cytosol] + ADP [cytosol] + Orthophosphate [cytosol] + Lithocholate [extracellular space] | several | 6.3.2.11 | ABCB11 or ABCC3 or ABCC11 | 19498215
Resistance-Nodulation-Cell Division (Rnd) Tcdb:2.A.60.1.14 | Bicarbonate [cytosol] + Glutathionyl-Leuc4 [cytosol] + Lithocholate [extracellular space] -> Bicarbonate [extracellular space] + Glutathionyl-Leuc4 [extracellular space] + Lithocholate [cytosol] | several | - | SLCO1A2 | 11076394, 11076396, 14579113
Resistance-Nodulation-Cell Division (Rnd) Tcdb:2.A.60.1.14 | Bicarbonate [extracellular space] + Histamine [cytosol] + Glutathionyl-Leuc4 [extracellular space] -> Bicarbonate [cytosol] + Histamine [extracellular space] + Glutathionyl-Leuc4 [cytosol] | several | - | SLCO1A2 | 14579113
Resistance-Nodulation-Cell Division (Rnd) Tcdb:2.A.60.1.14 | Bicarbonate [cytosol] + Chenodeoxycholate [extracellular space] + Glutathionyl-Leuc4 [cytosol] -> Bicarbonate [extracellular space] + Chenodeoxycholate [cytosol] + Glutathionyl-Leuc4 [extracellular space] | several | - | SLCO1A2 | 11076394, 11076396, 14579113
Resistance-Nodulation-Cell Division (Rnd) Tcdb:2.A.60.1.14 | Bicarbonate [extracellular space] + Norepinephrine [cytosol] + Glutathionyl-Leuc4 [extracellular space] -> Bicarbonate [cytosol] + Norepinephrine [extracellular space] + Glutathionyl-Leuc4 [cytosol] | several | - | SLCO1A2 | 14579113
Resistance-Nodulation-Cell Division (Rnd) Tcdb:2.A.60.1.14 | Bicarbonate [cytosol] + Taurocholic acid [extracellular space] + Glutathionyl-Leuc4 [cytosol] -> Bicarbonate [extracellular space] + Taurocholic acid [cytosol] + Glutathionyl-Leuc4 [extracellular space] | several | - | SLCO1A2 | 11076394, 11076396, 14579113
Resistance-Nodulation-Cell Division (Rnd) Tcdb:2.A.60.1.14 | Bicarbonate [extracellular space] + Serotonin [cytosol] + Glutathionyl-Leuc4 [extracellular space] -> Bicarbonate [cytosol] + Serotonin [extracellular space] + Glutathionyl-Leuc4 [cytosol] | several | - | SLCO1A2 | 14579113
Resistance-Nodulation-Cell Division (Rnd) Tcdb:2.A.60.1.14 | Bicarbonate [cytosol] + Taurolithocholate [extracellular space] + Glutathionyl-Leuc4 [cytosol] -> Bicarbonate [extracellular space] + Taurolithocholate [cytosol] + Glutathionyl-Leuc4 [extracellular space] | several | - | SLCO1A2 | 11076394, 11076396, 14579113
Resistance-Nodulation-Cell Division (Rnd) Tcdb:2.A.60.1.14 | Bicarbonate [extracellular space] + Acetylcholine [cytosol] + Glutathionyl-Leuc4 [extracellular space] -> Bicarbonate [cytosol] + Acetylcholine [extracellular space] + Glutathionyl-Leuc4 [cytosol] | several | - | SLCO1A2 | 14579113
Resistance-Nodulation-Cell Division (Rnd) Tcdb:2.A.60.1.14 | Bicarbonate [cytosol] + Tauroursodeoxycholate [extracellular space] + Glutathionyl-Leuc4 [cytosol] -> Bicarbonate [extracellular space] + Tauroursodeoxycholate [cytosol] + Glutathionyl-Leuc4 [extracellular space] | several | - | SLCO1A2 | 11076394, 11076396, 14579113
Resistance-Nodulation-Cell Division (Rnd) Tcdb:2.A.60.1.14 | Bicarbonate [extracellular space] + Dopamine [cytosol] + Glutathionyl-Leuc4 [extracellular space] -> Bicarbonate [cytosol] + Dopamine [extracellular space] + Glutathionyl-Leuc4 [cytosol] | several | - | SLCO1A2 | 14579113
Resistance-Nodulation-Cell Division (Rnd) Tcdb:2.A.60.1.5 | Bicarbonate [cytosol] + Leukotriene D4 [extracellular space] + Glutathionyl-Leuc4 [cytosol] -> Bicarbonate [extracellular space] + Leukotriene D4 [cytosol] + Glutathionyl-Leuc4 [extracellular space] | several | - | SLCO1B1 | 11076396, 14579113
Dehydroepiandrosterone Sulfate Transport via Bicarbonate Antiport | Bicarbonate [cytosol] + 3Beta-Hydroxyandrost-5-En-17-One 3-Sulfate [extracellular space] <-> Bicarbonate [extracellular space] + 3Beta-Hydroxyandrost-5-En-17-One 3-Sulfate [cytosol] | several | - | SLCO2B1 or SLCO1A2 or SLCO1B3 or SLCO1B1 | 12507753, 9007731, 9334206
Estradiol Glucuronide Transport via Bicarbonate Antiport | Bicarbonate [cytosol] + 17Beta-Estradiol 3-Glucosiduronic Acid [extracellular space] <-> Bicarbonate [extracellular space] + 17Beta-Estradiol 3-Glucosiduronic Acid [cytosol] | several | - | SLCO1B3 or SLCO4A1 or SLCO1B1 or SLCO1A2 or SLCO1C1 | 12507753, 9007731, 9334206
17-Beta-D-Glucuronide Transport (ATP-Dependent) | H2O [cytosol] + ATP [cytosol] + 17Beta-Estradiol 3-Glucosiduronic Acid [cytosol] -> H+ [cytosol] + ADP [cytosol] + Orthophosphate [cytosol] + 17Beta-Estradiol 3-Glucosiduronic Acid [extracellular space] | several | - | ABCC4 | 11447229, 12637526, 12835412
Transport of Leukotriene C4 via Bicarbonate Antiport | Bicarbonate [cytosol] + Leukotriene C4 [extracellular space] <-> Bicarbonate [extracellular space] + Leukotriene C4 [cytosol] | several | - | SLCO1B1 or SLCO1B3 | 10358072, 12507753, 9334206
Bicarbonate Transport (HCl/ (Hcl/NaHCO3 Exchange) | H+ [cytosol] + Bicarbonate [extracellular space] + Sodium [extracellular space] + Chloride [cytosol] <-> H+ [extracellular space] + Bicarbonate [cytosol] + Sodium [cytosol] + Chloride [extracellular space] | several | - | SLC4A8 or SLC4A10 | 14722772
Chloride Transport via Formate Antiport | Chloride [extracellular space] + 2 Formate [cytosol] -> Chloride [cytosol] + 2 Formate [extracellular space] | several | - | SLC26A4 | 12759755
K+-Cl- Symporter (NH4+) | Ammonium [extracellular space] + Chloride [extracellular space] <-> Ammonium [cytosol] + Chloride [cytosol] | several | - | SLC12A4 or SLC12A7 or SLC12A6 | 10187864, 10347194, 10600773, 121106695, 12657561, 8663127
K+-Cl- Symport | Potassium [extracellular space] + Chloride [extracellular space] <-> Potassium [cytosol] + Chloride [cytosol] | several | - | SLC12A7 or SLC12A5 or SLC12A6 or SLC12A4 | 10187864, 10347194, 10600773, 121106695, 12657561, 12739168, 8663127
Malonate Transport, Antiport with Chloride | Chloride [extracellular space] + Malonate [cytosol] <-> Chloride [cytosol] + Malonate [extracellular space] | several | - | - | 3627105
Malonate Transport, Antiport with Bicarbonate | Bicarbonate [extracellular space] + Malonate [cytosol] <-> Bicarbonate [cytosol] + Malonate [extracellular space] | several | - | - | 3627105
Prostaglandin Transport via Bicarbonate Antiport | Bicarbonate [cytosol] + Prostaglandin E1 [extracellular space] <-> Bicarbonate [extracellular space] + Prostaglandin E1 [cytosol] | several | - | SLCO2A1 | 12507753, 8787677, 9334206
Prostaglandin H2 Transport | Bicarbonate [cytosol] + Prostaglandin H2 [extracellular space] <-> Bicarbonate [extracellular space] + Prostaglandin H2 [cytosol] | several | - | - | 12827517, 12883891, 9187257
Prostaglandin I2 Transport | Bicarbonate [cytosol] + Prostaglandin I2 [extracellular space] <-> Bicarbonate [extracellular space] + Prostaglandin I2 [cytosol] | several | - | - | 12827517, 12883891, 9187257
Resistance-Nodulation-Cell Division (Rnd) Tcdb:2.A.60.1.14 | Bicarbonate [cytosol] + Reduced Glutathione [cytosol] + Sulfoglycolithocholate [extracellular space] <-> Bicarbonate [extracellular space] + Reduced Glutathione [extracellular space] + Sulfoglycolithocholate [cytosol] | several | - | SLCO1A2 | 11076394, 11076396, 14579113
Resistance-Nodulation-Cell Division (Rnd) Tcdb:2.A.60.1.14 | Bicarbonate [cytosol] + Reduced Glutathione [cytosol] + Histamine [extracellular space] <-> Bicarbonate [extracellular space] + Reduced Glutathione [extracellular space] + Histamine [cytosol] | several | - | SLCO1A2 | 14579113
Resistance-Nodulation-Cell Division (Rnd) Tcdb:2.A.60.1.2 | Bicarbonate [cytosol] + Reduced Glutathione [cytosol] + Prostaglandin-G2 [extracellular space] <-> Bicarbonate [extracellular space] + Reduced Glutathione [extracellular space] + Prostaglandin-G2 [cytosol] | several | - | SLCO2A1 | 11076394, 11076396, 14579113
Resistance-Nodulation-Cell Division (Rnd) Tcdb:2.A.60.1.2 | Bicarbonate [cytosol] + Reduced Glutathione [cytosol] + Prostaglandin H2 [extracellular space] <-> Bicarbonate [extracellular space] + Reduced Glutathione [extracellular space] + Prostaglandin H2 [cytosol] | several | - | SLCO2A1 | 11076394, 11076396, 14579113

Subsystem: Transport, extracellular